G62_gf (liaochen1988/Deep_learning_metabolomics_Sergei): Phosphate and sulfur
Organism: an organism or community that the file does not name
3 reactions.
The model file names no subsystems; reactions are grouped by the subsystem or pathway that their identifiers have in BiGG, VMH, KEGG or MetaCyc, so a group may be only a fragment of its pathway.

1. FMN dependent monooxygenase  ethanesulfonate (FDMO1)
   Ethanesulfonate + Flavin mononucleotide reduced C17H21N4O9P + O2 -> Acetaldehyde + FMN C17H19N4O9P + H2O + H+ + Sulfite  (cytosol)
   MetaNetX MNXR99486

2. Sulfite reductase  NADPH2 (SULR_1), EC 1.8.1.2
   3 H2O + Hydrogen sulfide + 3 NADP+ <-> 5 H+ + 3 NADPH + Sulfite  (cytosol)
   Rhea 13801, 13802; KEGG R00858; MetaNetX MNXR104650

3. FmnRD dependent monooxygenase  methanesulfonate (FDMO_1)
   Flavin mononucleotide reduced C17H21N4O9P + Methanesulfonate + O2 -> Formaldehyde + FMN C17H19N4O9P + H2O + H+ + Sulfite  (cytosol)
   MetaNetX MNXR99497